One subsystem of iCTH669 (Wheaties91/ctherm_tsacch_coculture), a genome-scale metabolic model of an organism or community that the file does not name: 7 reactions and 7 genes.
The model file names no subsystems; reactions are grouped by the subsystem or pathway that their identifiers have in BiGG, VMH, KEGG or MetaCyc, so a group may be only a fragment of its pathway.

- NAD_c + Sorbitol_c ⇌ D Fructose c + H plus c + NADH_c in the cytosol. D sorbitol dehydrogenase  D fructose producing (EC 1.1.1.14, 1.1.1.15), encoded by GenBank_Alcohol_dehydrogenase_GroES_domain_protein_Clo1313_1833 or GenBank_Alcohol_dehydrogenase_GroES_domain_protein_Clo1313_0076. Rhea 33031, 33032, 33033, 33034; KEGG R00875; MetaNetX MNXR104283.
- ATP_c + D Fructose c → ADP_c + D-Fructose 1-phosphate + H plus c in the cytosol. ketoexokinase (D-fructose:ATP) (EC 2.7.1.3), no gene assigned. Rhea 18145, 18146, 18147, 18148; KEGG R00866; MetaNetX MNXR100936.
- D-Fructose 1-phosphate → Glycerone phosphate c + D Glyceraldehyde c in the cytosol. D-Fructose 1-phosphate D-glyceraldehyde-3-phosphate-lyase (EC 4.1.2.13), encoded by GenBank_fructose__1,6__bisphosphate_aldolase,_class_II_Clo1313_1875. Rhea 30851, 30852, 30853, 30854; KEGG R02568; MetaNetX MNXR99460.
- GTP_c + H plus c + D Mannose1 phosphate c → GDP mannose c + PPi_c in the cytosol. Mannose 1 phosphate guanylyltransferase (EC 2.7.7.13), encoded by GenBank_Nucleotidyl_transferase_Clo1313_2633 or GenBank_Nucleotidyl_transferase_Clo1313_0666 or GenBank_Nucleotidyl_transferase_Clo1313_1134. Rhea 15229, 15230, 15231, 15232; KEGG R00885; MetaNetX MNXR3412.
- L Fuculose1 phosphate c + GTP_c + H plus c → GDP L fucose c + PPi_c in the cytosol. Fucose-1-phosphate guanylyltransferase (EC 2.7.7.30), no gene assigned. KEGG R01951.
- GDP L fucose c + NADP_c ⇌ GDP 4 dehydro D rhamnose c + H plus c + NADPH_c in the cytosol. GDP-L-fucose synthase (EC 1.1.1.271), no gene assigned. KEGG R05692.
- D mannose 6 phosphate c ⇌ D fructose 6 phosphate c in the cytosol. D-mannose-6-phosphate aldose-ketose-isomerase (EC 5.3.1.8), encoded by GenBank_mannose__6__phosphate_isomerase,_class_I_Clo1313_0669. Rhea 12356, 12357, 12358, 12359; KEGG R00772, R01819; MetaNetX MNXR35641.

Subsystem: Fructose and mannose metabolism